# Biosynthesis of amino acids - Paraglaciecola psychrophila
KEGG pathway gps01230
Organism: Paraglaciecola psychrophila (Prokaryotes > Bacteria > other Gammaproteobacteria > Paraglaciecola)
Projected from a reference pathway through KEGG orthologs, so not all of it need apply to this organism.
Class: Pathway map

This map presents a modular architecture of the biosynthesis pathways of twenty amino acids, which may be viewed as consisting of the core part and its extensions. The core part is the KEGG module for conversion of three-carbon compounds from glyceraldehyde-3P to pyruvate, together with the pathways around serine and glycine. This KEGG module is the most conserved one in the KEGG MODULE database and is found in almost all the completely sequenced genomes. The extensions are the pathways containing the reaction modules RM001, RM033, RM032, and RM002 for biosynthesis of branched-chain amino acids (left) and basic amino acids (bottom), and the pathways for biosynthesis of histidine and aromatic amino acids (top right). It is interesting to note that the so-called essential amino acids that cannot be synthesized in human and other organisms generally appear in these extensions. Furthermore, the bottom extension of basic amino acids appears to be most divergent containing multiple pathways for lysine biosynthesis and multiple gene sets for arginine biosynthesis.

Valine/isoleucine biosynthesis, pyruvate => valine / 2-oxobutanoate => isoleucine (module M00019, complete in this genome):
1. Pyruvate => (S)-2-Acetolactate. (S)-2-Acetolactate + CO2 <=> 2 Pyruvate (R00226, EC 2.2.1.6). Catalysed by acetolactate synthase I/II/III large subunit: C427_4475, C427_4947; acetolactate synthase I/III small subunit: C427_4474.
2. (S)-2-Acetolactate <=> 3-Hydroxy-3-methyl-2-oxobutanoic acid (R05071, EC 1.1.1.86). Catalysed by ketol-acid reductoisomerase: C427_0044.
3. 3-Hydroxy-3-methyl-2-oxobutanoic acid => (R)-2,3-Dihydroxy-3-methylbutanoate. (R)-2,3-Dihydroxy-3-methylbutanoate + NADP+ <=> 3-Hydroxy-3-methyl-2-oxobutanoic acid + NADPH + H+ (R04440, EC 1.1.1.86). Catalysed by ketol-acid reductoisomerase: C427_0044.
- Alternative to steps 2-3: (S)-2-Acetolactate => (R)-2,3-Dihydroxy-3-methylbutanoate. (R)-2,3-Dihydroxy-3-methylbutanoate + NADP+ <=> (S)-2-Acetolactate + NADPH + H+ (R04439, EC 1.1.1.86). Catalysed by ketol-acid reductoisomerase: C427_0044.
4. (R)-2,3-Dihydroxy-3-methylbutanoate => 3-Methyl-2-oxobutanoic acid. (R)-2,3-Dihydroxy-3-methylbutanoate <=> 3-Methyl-2-oxobutanoic acid + H2O (R04441, EC 4.2.1.9). Catalysed by dihydroxy-acid dehydratase: C427_1785.
5. 3-Methyl-2-oxobutanoic acid <=> L-Valine. L-Valine + 2-Oxoglutarate <=> 3-Methyl-2-oxobutanoic acid + L-Glutamate (R01214, EC 2.6.1.42). Catalysed by branched-chain amino acid aminotransferase: C427_3917.
6. New starting compound: 2-Oxobutanoate => (S)-2-Aceto-2-hydroxybutanoate. Pyruvate + 2-Oxobutanoate <=> (S)-2-Aceto-2-hydroxybutanoate + CO2 (R08648, EC 2.2.1.6). Catalysed by acetolactate synthase I/II/III large subunit: C427_4475, C427_4947; acetolactate synthase I/III small subunit: C427_4474.
7. (S)-2-Aceto-2-hydroxybutanoate <=> (R)-3-Hydroxy-3-methyl-2-oxopentanoate (R05069, EC 1.1.1.86). Catalysed by ketol-acid reductoisomerase: C427_0044.
8. (R)-3-Hydroxy-3-methyl-2-oxopentanoate => (R)-2,3-Dihydroxy-3-methylpentanoate. (R)-2,3-Dihydroxy-3-methylpentanoate + NADP+ <=> (R)-3-Hydroxy-3-methyl-2-oxopentanoate + NADPH + H+ (R05068, EC 1.1.1.86). Catalysed by ketol-acid reductoisomerase: C427_0044.
9. (R)-2,3-Dihydroxy-3-methylpentanoate => (S)-3-Methyl-2-oxopentanoic acid. (R)-2,3-Dihydroxy-3-methylpentanoate <=> (S)-3-Methyl-2-oxopentanoic acid + H2O (R05070, EC 4.2.1.9). Catalysed by dihydroxy-acid dehydratase: C427_1785.
10. (S)-3-Methyl-2-oxopentanoic acid <=> L-Isoleucine. L-Isoleucine + 2-Oxoglutarate <=> (S)-3-Methyl-2-oxopentanoic acid + L-Glutamate (R02199, EC 2.6.1.42). Catalysed by branched-chain amino acid aminotransferase: C427_3917.

Lysine biosynthesis, succinyl-DAP pathway, aspartate => lysine (module M00016, complete in this genome):
1. L-Aspartate => 4-Phospho-L-aspartate. ATP + L-Aspartate <=> ADP + 4-Phospho-L-aspartate (R00480, EC 2.7.2.4). Catalysed by aspartate kinase: C427_1276; bifunctional aspartokinase / homoserine dehydrogenase 1: C427_0708.
2. 4-Phospho-L-aspartate => L-Aspartate 4-semialdehyde. L-Aspartate 4-semialdehyde + Orthophosphate + NADP+ <=> 4-Phospho-L-aspartate + NADPH + H+ (R02291, EC 1.2.1.11). Catalysed by aspartate-semialdehyde dehydrogenase: C427_1426.
3. L-Aspartate 4-semialdehyde => (2S,4S)-4-Hydroxy-2,3,4,5-tetrahydrodipicolinate. L-Aspartate 4-semialdehyde + Pyruvate <=> (2S,4S)-4-Hydroxy-2,3,4,5-tetrahydrodipicolinate + H2O (R10147, EC 4.3.3.7). Catalysed by 4-hydroxy-tetrahydrodipicolinate synthase: C427_2521.
4. (2S,4S)-4-Hydroxy-2,3,4,5-tetrahydrodipicolinate => 2,3,4,5-Tetrahydrodipicolinate. 2,3,4,5-Tetrahydrodipicolinate + NAD+ + H2O <=> (2S,4S)-4-Hydroxy-2,3,4,5-tetrahydrodipicolinate + NADH + H+ (R04198, EC 1.17.1.8). Catalysed by 4-hydroxy-tetrahydrodipicolinate reductase: C427_3154. Alternatively: 2,3,4,5-Tetrahydrodipicolinate + NADP+ + H2O <=> (2S,4S)-4-Hydroxy-2,3,4,5-tetrahydrodipicolinate + NADPH + H+ (R04199, EC 1.17.1.8). Catalysed by 4-hydroxy-tetrahydrodipicolinate reductase: C427_3154.
5. 2,3,4,5-Tetrahydrodipicolinate => N-Succinyl-2-L-amino-6-oxoheptanedioate. Succinyl-CoA + 2,3,4,5-Tetrahydrodipicolinate + H2O <=> CoA + N-Succinyl-2-L-amino-6-oxoheptanedioate (R04365, EC 2.3.1.117). Catalysed by 2,3,4,5-tetrahydropyridine-2,6-dicarboxylate N-succinyltransferase: C427_1360.
6. N-Succinyl-2-L-amino-6-oxoheptanedioate => N-Succinyl-LL-2,6-diaminoheptanedioate. N-Succinyl-LL-2,6-diaminoheptanedioate + 2-Oxoglutarate <=> N-Succinyl-2-L-amino-6-oxoheptanedioate + L-Glutamate (R04475, EC 2.6.1.17). Catalysed by acetylornithine/N-succinyldiaminopimelate aminotransferase: argD (C427_5050).
7. N-Succinyl-LL-2,6-diaminoheptanedioate => LL-2,6-Diaminoheptanedioate. N-Succinyl-LL-2,6-diaminoheptanedioate + H2O <=> Succinate + LL-2,6-Diaminoheptanedioate (R02734, EC 3.5.1.18). Catalysed by succinyl-diaminopimelate desuccinylase: C427_3200.
8. LL-2,6-Diaminoheptanedioate <=> meso-2,6-Diaminoheptanedioate (R02735, EC 5.1.1.7). Catalysed by diaminopimelate epimerase: dapF (C427_5253).
9. meso-2,6-Diaminoheptanedioate => L-Lysine. meso-2,6-Diaminoheptanedioate <=> L-Lysine + CO2 (R00451, EC 4.1.1.20). Catalysed by diaminopimelate decarboxylase: C427_2117, C427_5252.

Histidine biosynthesis, PRPP => histidine (module M00026, complete in this genome):
1. 5-Phospho-alpha-D-ribose 1-diphosphate => 1-(5-Phospho-D-ribosyl)-ATP. 1-(5-Phospho-D-ribosyl)-ATP + Diphosphate <=> ATP + 5-Phospho-alpha-D-ribose 1-diphosphate (R01071, EC 2.4.2.17). Catalysed by ATP phosphoribosyltransferase: C427_3910, hisG (C427_3911).
2. 1-(5-Phospho-D-ribosyl)-ATP => Phosphoribosyl-AMP. 1-(5-Phospho-D-ribosyl)-ATP + H2O <=> Phosphoribosyl-AMP + Diphosphate (R04035, EC 3.6.1.31). Catalysed by phosphoribosyl-AMP cyclohydrolase / phosphoribosyl-ATP pyrophosphohydrolase: C427_3919.
3. Phosphoribosyl-AMP => 5-(5-Phospho-D-ribosylaminoformimino)-1-(5-phosphoribosyl)-imidazole-4-carboxamide. Phosphoribosyl-AMP + H2O <=> 5-(5-Phospho-D-ribosylaminoformimino)-1-(5-phosphoribosyl)-imidazole-4-carboxamide (R04037, EC 3.5.4.19). Catalysed by phosphoribosyl-AMP cyclohydrolase / phosphoribosyl-ATP pyrophosphohydrolase: C427_3919.
4. 5-(5-Phospho-D-ribosylaminoformimino)-1-(5-phosphoribosyl)-imidazole-4-carboxamide <=> N-(5'-Phospho-D-1'-ribulosylformimino)-5-amino-1-(5''-phospho-D-ribosyl)-4-imidazolecarboxamide (R04640, EC 5.3.1.16). Catalysed by phosphoribosylformimino-5-aminoimidazole carboxamide ribotide isomerase: C427_3916.
5. N-(5'-Phospho-D-1'-ribulosylformimino)-5-amino-1-(5''-phospho-D-ribosyl)-4-imidazolecarboxamide => D-erythro-1-(Imidazol-4-yl)glycerol 3-phosphate. N-(5'-Phospho-D-1'-ribulosylformimino)-5-amino-1-(5''-phospho-D-ribosyl)-4-imidazolecarboxamide + L-Glutamine <=> D-erythro-1-(Imidazol-4-yl)glycerol 3-phosphate + 1-(5'-Phosphoribosyl)-5-amino-4-imidazolecarboxamide + L-Glutamate (R04558, EC 4.3.2.10). Catalysed by imidazole glycerol-phosphate synthase subunit HisF: C427_3918; imidazole glycerol-phosphate synthase subunit HisH: hisH (C427_3915).
6. D-erythro-1-(Imidazol-4-yl)glycerol 3-phosphate => 3-(Imidazol-4-yl)-2-oxopropyl phosphate. D-erythro-1-(Imidazol-4-yl)glycerol 3-phosphate <=> 3-(Imidazol-4-yl)-2-oxopropyl phosphate + H2O (R03457, EC 4.2.1.19). Catalysed by imidazoleglycerol-phosphate dehydratase / histidinol-phosphatase: C427_3914.
7. 3-(Imidazol-4-yl)-2-oxopropyl phosphate => L-Histidinol phosphate. L-Histidinol phosphate + 2-Oxoglutarate <=> 3-(Imidazol-4-yl)-2-oxopropyl phosphate + L-Glutamate (R03243, EC 2.6.1.9). Catalysed by histidinol-phosphate aminotransferase: C427_1196, C427_3913.
8. L-Histidinol phosphate => L-Histidinol. L-Histidinol phosphate + H2O <=> L-Histidinol + Orthophosphate (R03013, EC 3.1.3.15). Catalysed by imidazoleglycerol-phosphate dehydratase / histidinol-phosphatase: C427_3914.
9. L-Histidinol => L-Histidinal. L-Histidinol + NAD+ <=> L-Histidinal + NADH + H+ (R03012, EC 1.1.1.23). Catalysed by histidinol dehydrogenase: C427_3912.
10. L-Histidinal => L-Histidine. L-Histidinal + H2O + NAD+ <=> L-Histidine + NADH + H+ (R01163, EC 1.1.1.23). Catalysed by histidinol dehydrogenase: C427_3912.

Shikimate pathway, phosphoenolpyruvate + erythrose-4P => chorismate (module M00022, complete in this genome):
1. Phosphoenolpyruvate + D-Erythrose 4-phosphate => 2-Dehydro-3-deoxy-D-arabino-heptonate 7-phosphate. Phosphoenolpyruvate + D-Erythrose 4-phosphate + H2O <=> 2-Dehydro-3-deoxy-D-arabino-heptonate 7-phosphate + Orthophosphate (R01826, EC 2.5.1.54). Catalysed by 3-deoxy-7-phosphoheptulonate synthase: C427_2211, C427_3227.
2. 2-Dehydro-3-deoxy-D-arabino-heptonate 7-phosphate => 3-Dehydroquinate. 2-Dehydro-3-deoxy-D-arabino-heptonate 7-phosphate <=> 3-Dehydroquinate + Orthophosphate (R03083, EC 4.2.3.4). Catalysed by 3-dehydroquinate synthase: C427_5041.
3. 3-Dehydroquinate => 3-Dehydroshikimate. 3-Dehydroquinate <=> 3-Dehydroshikimate + H2O (R03084, EC 4.2.1.10). Catalysed by 3-dehydroquinate dehydratase II: C427_0151.
4. 3-Dehydroshikimate => Shikimate. Shikimate + NADP+ <=> 3-Dehydroshikimate + NADPH + H+ (R02413, EC 1.1.1.25). Catalysed by shikimate dehydrogenase: aroE (C427_0027).
5. Shikimate => Shikimate 3-phosphate. ATP + Shikimate <=> ADP + Shikimate 3-phosphate (R02412, EC 2.7.1.71). Catalysed by shikimate kinase: C427_5040.
6. Shikimate 3-phosphate => 5-O-(1-Carboxyvinyl)-3-phosphoshikimate. Phosphoenolpyruvate + Shikimate 3-phosphate <=> Orthophosphate + 5-O-(1-Carboxyvinyl)-3-phosphoshikimate (R03460, EC 2.5.1.19). Catalysed by 3-phosphoshikimate 1-carboxyvinyltransferase: C427_2531.
7. 5-O-(1-Carboxyvinyl)-3-phosphoshikimate => Chorismate. 5-O-(1-Carboxyvinyl)-3-phosphoshikimate <=> Chorismate + Orthophosphate (R01714, EC 4.2.3.5). Catalysed by chorismate synthase: C427_3545.

Tryptophan biosynthesis, chorismate => tryptophan (module M00023, complete in this genome):
1. Chorismate => Anthranilate. Chorismate + Ammonia <=> Anthranilate + Pyruvate + H2O (R00985, EC 4.1.3.27). Catalysed by anthranilate synthase component I: C427_3985; anthranilate synthase component II: C427_3986. Alternatively: Chorismate + L-Glutamine <=> Anthranilate + Pyruvate + L-Glutamate (R00986, EC 4.1.3.27). Catalysed by anthranilate synthase component I: C427_3985; anthranilate synthase component II: C427_3986.
2. Anthranilate => N-(5-Phospho-D-ribosyl)anthranilate. N-(5-Phospho-D-ribosyl)anthranilate + Diphosphate <=> Anthranilate + 5-Phospho-alpha-D-ribose 1-diphosphate (R01073, EC 2.4.2.18). Catalysed by anthranilate phosphoribosyltransferase: trpD (C427_3987).
3. N-(5-Phospho-D-ribosyl)anthranilate <=> 1-(2-Carboxyphenylamino)-1-deoxy-D-ribulose 5-phosphate (R03509, EC 5.3.1.24). Catalysed by indole-3-glycerol phosphate synthase / phosphoribosylanthranilate isomerase: C427_3988.
4. 1-(2-Carboxyphenylamino)-1-deoxy-D-ribulose 5-phosphate => Indoleglycerol phosphate. 1-(2-Carboxyphenylamino)-1-deoxy-D-ribulose 5-phosphate <=> Indoleglycerol phosphate + CO2 + H2O (R03508, EC 4.1.1.48). Catalysed by indole-3-glycerol phosphate synthase / phosphoribosylanthranilate isomerase: C427_3988.
5. Indoleglycerol phosphate => L-Tryptophan. L-Serine + Indoleglycerol phosphate <=> L-Tryptophan + D-Glyceraldehyde 3-phosphate + H2O (R02722, EC 4.2.1.20). Catalysed by tryptophan synthase alpha chain: C427_3990; tryptophan synthase beta chain: C427_3989.

Glycolysis, core module involving three-carbon compounds (module M00002, complete in this genome):
1. Glycerone phosphate <=> D-Glyceraldehyde 3-phosphate. D-Glyceraldehyde 3-phosphate <=> Glycerone phosphate (R01015, EC 5.3.1.1). Catalysed by triosephosphate isomerase (TIM): C427_3463.
2. D-Glyceraldehyde 3-phosphate <=> 3-Phospho-D-glyceroyl phosphate. D-Glyceraldehyde 3-phosphate + Orthophosphate + NAD+ <=> 3-Phospho-D-glyceroyl phosphate + NADH + H+ (R01061, EC 1.2.1.12). Catalysed by glyceraldehyde 3-phosphate dehydrogenase (phosphorylating): C427_1856, C427_1863.
3. 3-Phospho-D-glyceroyl phosphate <=> 3-Phospho-D-glycerate. ATP + 3-Phospho-D-glycerate <=> ADP + 3-Phospho-D-glyceroyl phosphate (R01512, EC 2.7.2.3). Catalysed by phosphoglycerate kinase: pgk (C427_1513).
4. 3-Phospho-D-glycerate <=> 2-Phospho-D-glycerate. 2-Phospho-D-glycerate <=> 3-Phospho-D-glycerate (R01518, EC 5.4.2.11, 5.4.2.12). Catalysed by 2,3-bisphosphoglycerate-independent phosphoglycerate mutase: C427_4493; 2,3-bisphosphoglycerate-dependent phosphoglycerate mutase: C427_0414.
5. 2-Phospho-D-glycerate <=> Phosphoenolpyruvate. 2-Phospho-D-glycerate <=> Phosphoenolpyruvate + H2O (R00658, EC 4.2.1.11). Catalysed by enolase 1/2/3: eno (C427_1599).
6. Phosphoenolpyruvate => Pyruvate. ATP + Pyruvate <=> ADP + Phosphoenolpyruvate (R00200, EC 2.7.1.40). Catalysed by pyruvate kinase: C427_4557.

Threonine biosynthesis, aspartate => homoserine => threonine (module M00018, complete in this genome):
1. L-Aspartate => 4-Phospho-L-aspartate. Reaction R00480 (C427_1276, C427_0708), as in step 1 of module M00016.
2. 4-Phospho-L-aspartate => L-Aspartate 4-semialdehyde. Reaction R02291 (C427_1426), as in step 2 of module M00016.
3. L-Aspartate 4-semialdehyde => L-Homoserine. L-Homoserine + NAD+ <=> L-Aspartate 4-semialdehyde + NADH + H+ (R01773, EC 1.1.1.3). Catalysed by bifunctional aspartokinase / homoserine dehydrogenase 1: C427_0708. Alternatively: L-Homoserine + NADP+ <=> L-Aspartate 4-semialdehyde + NADPH + H+ (R01775, EC 1.1.1.3). Catalysed by bifunctional aspartokinase / homoserine dehydrogenase 1: C427_0708.
4. L-Homoserine => O-Phospho-L-homoserine. ATP + L-Homoserine <=> ADP + O-Phospho-L-homoserine (R01771, EC 2.7.1.39). Catalysed by homoserine kinase: C427_0709.
5. O-Phospho-L-homoserine => L-Threonine. O-Phospho-L-homoserine + H2O <=> L-Threonine + Orthophosphate (R01466, EC 4.2.3.1). Catalysed by threonine synthase: C427_0710.

Ornithine biosynthesis, glutamate => ornithine (module M00028, complete in this genome):
1. L-Glutamate => N-Acetyl-L-glutamate. Acetyl-CoA + L-Glutamate <=> CoA + N-Acetyl-L-glutamate (R00259, EC 2.3.1.1). Catalysed by amino-acid N-acetyltransferase: C427_4548.
2. N-Acetyl-L-glutamate => N-Acetyl-L-glutamate 5-phosphate. ATP + N-Acetyl-L-glutamate <=> ADP + N-Acetyl-L-glutamate 5-phosphate (R02649, EC 2.7.2.8). Catalysed by acetylglutamate kinase: C427_4544.
3. N-Acetyl-L-glutamate 5-phosphate => N-Acetyl-L-glutamate 5-semialdehyde. N-Acetyl-L-glutamate 5-semialdehyde + Orthophosphate + NADP+ <=> N-Acetyl-L-glutamate 5-phosphate + NADPH + H+ (R03443, EC 1.2.1.38). Catalysed by N-acetyl-gamma-glutamyl-phosphate reductase: argC (C427_4543).
4. N-Acetyl-L-glutamate 5-semialdehyde => N-Acetylornithine. N-Acetylornithine + 2-Oxoglutarate <=> N-Acetyl-L-glutamate 5-semialdehyde + L-Glutamate (R02283, EC 2.6.1.11). Catalysed by acetylornithine/N-succinyldiaminopimelate aminotransferase: argD.
5. N-Acetylornithine => L-Ornithine. N-Acetylornithine + H2O <=> Acetate + L-Ornithine (R00669, EC 3.5.1.16). Catalysed by acetylornithine deacetylase: C427_4541.

Pentose phosphate pathway, non-oxidative phase, fructose-6P => ribose-5P (module M00007, complete in this genome):
1. D-Fructose 6-phosphate + D-Glyceraldehyde 3-phosphate <=> D-Erythrose 4-phosphate + D-Xylulose 5-phosphate (R01067, EC 2.2.1.1). Catalysed by transketolase: C427_1511.
2. D-Erythrose 4-phosphate + D-Fructose 6-phosphate <=> Sedoheptulose 7-phosphate + D-Glyceraldehyde 3-phosphate. Sedoheptulose 7-phosphate + D-Glyceraldehyde 3-phosphate <=> D-Erythrose 4-phosphate + D-Fructose 6-phosphate (R08575, EC 2.2.1.2). Catalysed by transaldolase: C427_0715.
3. Sedoheptulose 7-phosphate + D-Glyceraldehyde 3-phosphate <=> D-Ribose 5-phosphate + D-Xylulose 5-phosphate (R01641, EC 2.2.1.1). Catalysed by transketolase: C427_1511.
4. D-Xylulose 5-phosphate <=> D-Ribulose 5-phosphate. D-Ribulose 5-phosphate <=> D-Xylulose 5-phosphate (R01529, EC 5.1.3.1). Catalysed by ribulose-phosphate 3-epimerase: C427_5046.
5. D-Ribulose 5-phosphate <=> D-Ribose 5-phosphate. D-Ribose 5-phosphate <=> D-Ribulose 5-phosphate (R01056, EC 5.3.1.6). Catalysed by ribose 5-phosphate isomerase A: C427_0936.

Serine biosynthesis, glycerate-3P => serine (module M00020, complete in this genome):
1. 3-Phospho-D-glycerate <=> 3-Phosphonooxypyruvate. 3-Phospho-D-glycerate + NAD+ <=> 3-Phosphonooxypyruvate + NADH + H+ (R01513, EC 1.1.1.95). Catalysed by D-3-phosphoglycerate dehydrogenase / 2-oxoglutarate reductase: C427_1491.
2. 3-Phosphonooxypyruvate <=> O-Phospho-L-serine. O-Phospho-L-serine + 2-Oxoglutarate <=> 3-Phosphonooxypyruvate + L-Glutamate (R04173, EC 2.6.1.52). Catalysed by phosphoserine aminotransferase: C427_0844, C427_2530.
3. O-Phospho-L-serine => L-Serine. O-Phospho-L-serine + H2O <=> L-Serine + Orthophosphate (R00582, EC 3.1.3.3). Catalysed by phosphoserine phosphatase: C427_3892.

Citrate cycle, first carbon oxidation, oxaloacetate => 2-oxoglutarate (module M00010, complete in this genome):
1. Oxaloacetate + Acetyl-CoA => Citrate. Citrate + CoA <=> Acetyl-CoA + H2O + Oxaloacetate (R00351, EC 2.3.3.1, 2.3.3.5). Catalysed by citrate synthase: C427_2222; 2-methylcitrate synthase: C427_2937.
2. Citrate => Isocitrate. Citrate <=> cis-Aconitate + H2O (R01325, EC 4.2.1.3). Catalysed by aconitate hydratase: C427_2300; aconitate hydratase 2 / 2-methylisocitrate dehydratase: C427_1272, C427_1273. Then: Isocitrate <=> cis-Aconitate + H2O (R01900, EC 4.2.1.3). Catalysed by aconitate hydratase: C427_2300; aconitate hydratase 2 / 2-methylisocitrate dehydratase: C427_1272, C427_1273. Alternatively: Citrate <=> Isocitrate (R01324, EC 4.2.1.3). Catalysed by aconitate hydratase: C427_2300; aconitate hydratase 2 / 2-methylisocitrate dehydratase: C427_1272, C427_1273.
3. Isocitrate => 2-Oxoglutarate. Isocitrate + NADP+ <=> Oxalosuccinate + NADPH + H+ (R01899, EC 1.1.1.42). Catalysed by isocitrate dehydrogenase: C427_2009. Then: Oxalosuccinate <=> 2-Oxoglutarate + CO2 (R00268, EC 1.1.1.42). Catalysed by isocitrate dehydrogenase: C427_2009. Alternatively: Isocitrate + NADP+ <=> 2-Oxoglutarate + CO2 + NADPH + H+ (R00267, EC 1.1.1.42). Catalysed by isocitrate dehydrogenase: C427_2009.

Proline biosynthesis, glutamate => proline (module M00015, complete in this genome):
1. L-Glutamate => L-Glutamyl 5-phosphate. ATP + L-Glutamate <=> ADP + L-Glutamyl 5-phosphate (R00239, EC 2.7.2.11). Catalysed by glutamate 5-kinase: C427_1083, C427_1482, C427_5574.
2. L-Glutamyl 5-phosphate => L-Glutamate 5-semialdehyde. L-Glutamate 5-semialdehyde + Orthophosphate + NADP+ <=> L-Glutamyl 5-phosphate + NADPH + H+ (R03313, EC 1.2.1.41). Catalysed by glutamate-5-semialdehyde dehydrogenase: C427_1483, proA (C427_5573).
3. L-Glutamate 5-semialdehyde => (S)-1-Pyrroline-5-carboxylate. L-Glutamate 5-semialdehyde <=> (S)-1-Pyrroline-5-carboxylate + H2O (R03314). Non-enzymatic.
4. (S)-1-Pyrroline-5-carboxylate => L-Proline. L-Proline + NADP+ <=> (S)-1-Pyrroline-5-carboxylate + NADPH + H+ (R01251, EC 1.5.1.2). Catalysed by pyrroline-5-carboxylate reductase: C427_0850.

Arginine biosynthesis, ornithine => arginine (module M00844, complete in this genome):
1. Carbamoyl phosphate + L-Ornithine => L-Citrulline. Carbamoyl phosphate + L-Ornithine <=> Orthophosphate + L-Citrulline (R01398, EC 2.1.3.3). Catalysed by ornithine carbamoyltransferase: C427_4545.
2. L-Citrulline + L-Aspartate => N-(L-Arginino)succinate. ATP + L-Citrulline + L-Aspartate <=> AMP + Diphosphate + N-(L-Arginino)succinate (R01954, EC 6.3.4.5). Catalysed by argininosuccinate synthase: C427_4546.
3. N-(L-Arginino)succinate => L-Arginine + Fumarate. N-(L-Arginino)succinate <=> Fumarate + L-Arginine (R01086, EC 4.3.2.1). Catalysed by argininosuccinate lyase: C427_4547.

Cysteine biosynthesis, serine => cysteine (module M00021, complete in this genome):
1. L-Serine => O-Acetyl-L-serine. L-Serine + Acetyl-CoA <=> O-Acetyl-L-serine + CoA (R00586, EC 2.3.1.30). Catalysed by serine O-acetyltransferase: C427_4118, C427_5257.
2. O-Acetyl-L-serine + Hydrogen sulfide => L-Cysteine. O-Acetyl-L-serine + Hydrogen sulfide <=> L-Cysteine + Acetate (R00897, EC 2.5.1.47). Catalysed by cysteine synthase: C427_2972.

Methionine biosynthesis, aspartate => homoserine => methionine (module M00017, partly present):
1. L-Aspartate => 4-Phospho-L-aspartate. Reaction R00480 (C427_1276, C427_0708), as in step 1 of module M00016.
2. 4-Phospho-L-aspartate => L-Aspartate 4-semialdehyde. Reaction R02291 (C427_1426), as in step 2 of module M00016.
3. L-Aspartate 4-semialdehyde => L-Homoserine. Reaction R01773 (C427_0708), as in step 3 of module M00018. Alternatively: Reaction R01775 (C427_0708), as in step 3 of module M00018.
4. L-Homoserine => O-Succinyl-L-homoserine. Succinyl-CoA + L-Homoserine <=> CoA + O-Succinyl-L-homoserine (R01777, EC 2.3.1.46). Catalysed by homoserine O-acetyltransferase/O-succinyltransferase: C427_3169; homoserine O-succinyltransferase/O-acetyltransferase: C427_3641.
5. O-Succinyl-L-homoserine => L-Cystathionine. Reaction R03260. No gene is listed for this step.
6. From the product of step 3: L-Homoserine => O-Phospho-L-homoserine. Reaction R01771 (C427_0709), as in step 4 of module M00018.
7. O-Phospho-L-homoserine => L-Cystathionine. Reaction R13363. No gene is listed for this step.
8. L-Cystathionine => L-Homocysteine. L-Cystathionine + H2O <=> L-Homocysteine + Ammonia + Pyruvate (R01286, EC 4.4.1.13). Catalysed by cysteine-S-conjugate beta-lyase: C427_4835.
9. L-Homocysteine => L-Methionine. 5-Methyltetrahydrofolate + L-Homocysteine <=> Tetrahydrofolate + L-Methionine (R00946, EC 2.1.1.13). Catalysed by 5-methyltetrahydrofolate--homocysteine methyltransferase: C427_3639. Alternatively: 5-Methyltetrahydropteroyltri-L-glutamate + L-Homocysteine <=> Tetrahydropteroyltri-L-glutamate + L-Methionine (R04405, EC 2.1.1.14). Catalysed by 5-methyltetrahydropteroyltriglutamate--homocysteine methyltransferase: metE (C427_2194).

Phenylalanine biosynthesis, chorismate => phenylpyruvate => phenylalanine (module M00024, partly present):
1. Chorismate <=> Prephenate (R01715, EC 5.4.99.5). Catalysed by chorismate mutase / prephenate dehydratase: C427_3352; chorismate mutase / prephenate dehydrogenase: C427_2212.
2. Prephenate => Phenylpyruvate. Prephenate <=> Phenylpyruvate + H2O + CO2 (R01373, EC 4.2.1.51). Catalysed by chorismate mutase / prephenate dehydratase: C427_3352.
3. Phenylpyruvate => L-Phenylalanine. L-Phenylalanine + 2-Oxoglutarate <=> Phenylpyruvate + L-Glutamate (R00694, EC 2.6.1.1, 2.6.1.9). Catalysed by aspartate aminotransferase: C427_2452; histidinol-phosphate aminotransferase: C427_1196, C427_3913.

Tyrosine biosynthesis, chorismate => HPP => tyrosine (module M00025, partly present):
1. Chorismate => Prephenate. Reaction R01715 (C427_3352, C427_2212), as in step 1 of module M00024.
2. Prephenate => 3-(4-Hydroxyphenyl)pyruvate. Prephenate + NAD+ <=> 3-(4-Hydroxyphenyl)pyruvate + CO2 + NADH + H+ (R01728, EC 1.3.1.12). Catalysed by chorismate mutase / prephenate dehydrogenase: C427_2212.
3. 3-(4-Hydroxyphenyl)pyruvate => L-Tyrosine. L-Tyrosine + 2-Oxoglutarate <=> 3-(4-Hydroxyphenyl)pyruvate + L-Glutamate (R00734, EC 2.6.1.1, 2.6.1.9). Catalysed by aspartate aminotransferase: C427_2452; histidinol-phosphate aminotransferase: C427_1196, C427_3913.

Isoleucine biosynthesis, pyruvate => 2-oxobutanoate (module M00535, partly present):
1. Pyruvate => (R)-2-Methylmalate. Reaction R07399. No gene is listed for this step.
2. (R)-2-Methylmalate => 2-Methylmaleate. (R)-2-Methylmalate <=> 2-Methylmaleate + H2O (R03896, EC 4.2.1.35). Catalysed by 3-isopropylmalate/(R)-2-methylmalate dehydratase large subunit: C427_1593; 3-isopropylmalate/(R)-2-methylmalate dehydratase small subunit: C427_1592.
3. 2-Methylmaleate => D-erythro-3-Methylmalate. 2-Methylmaleate + H2O <=> D-erythro-3-Methylmalate (R03898, EC 4.2.1.35). Catalysed by 3-isopropylmalate/(R)-2-methylmalate dehydratase large subunit: C427_1593; 3-isopropylmalate/(R)-2-methylmalate dehydratase small subunit: C427_1592.
4. D-erythro-3-Methylmalate => 2-Oxobutanoate. 2-Oxobutanoate + CO2 + NADH + H+ <=> D-erythro-3-Methylmalate + NAD+ (R00994, EC 1.1.1.85). Catalysed by 3-isopropylmalate dehydrogenase: C427_1594.

Further reactions:
- N-Acetyl-L-citrulline => L-Citrulline. N-Acetyl-L-citrulline + H2O <=> Acetate + L-Citrulline (R09107, EC 3.5.1.16). Catalysed by acetylornithine deacetylase: C427_4541.
- L-Threonine => 2-Oxobutanoate. L-Threonine <=> 2-Oxobutanoate + Ammonia (R00996, EC 4.3.1.19). Catalysed by threonine dehydratase: C427_0049, C427_0448.
- L-Methionine => S-Adenosyl-L-methionine. Orthophosphate + Diphosphate + S-Adenosyl-L-methionine <=> ATP + L-Methionine + H2O (R00177, EC 2.5.1.6). Catalysed by S-adenosylmethionine synthetase: C427_1510.
- S-Adenosyl-L-homocysteine => S-Ribosyl-L-homocysteine. S-Adenosyl-L-homocysteine + H2O <=> S-Ribosyl-L-homocysteine + Adenine (R00194, EC 3.2.2.9). Catalysed by adenosylhomocysteine nucleosidase: C427_5063, C427_5116.
- D-Fructose 6-phosphate <=> D-Fructose 1,6-bisphosphate. ATP + D-Fructose 6-phosphate <=> ADP + D-Fructose 1,6-bisphosphate (R00756, EC 2.7.1.11). Catalysed by 6-phosphofructokinase 1: C427_3268.
- D-Fructose 1,6-bisphosphate <=> D-Glyceraldehyde 3-phosphate. D-Fructose 1,6-bisphosphate <=> Glycerone phosphate + D-Glyceraldehyde 3-phosphate (R01068, EC 4.1.2.13). Catalysed by fructose-bisphosphate aldolase, class I: C427_1514.
- L-Arogenate => L-Phenylalanine. L-Arogenate <=> L-Phenylalanine + H2O + CO2 (R00691, EC 4.2.1.51). Catalysed by chorismate mutase / prephenate dehydratase: C427_3352.
- D-Ribose 5-phosphate => 5-Phospho-alpha-D-ribose 1-diphosphate. ATP + D-Ribose 5-phosphate <=> AMP + 5-Phospho-alpha-D-ribose 1-diphosphate (R01049, EC 2.7.6.1). Catalysed by ribose-phosphate pyrophosphokinase: C427_3250.
- 3-Methyl-2-oxobutanoic acid => alpha-Isopropylmalate. alpha-Isopropylmalate + CoA <=> Acetyl-CoA + 3-Methyl-2-oxobutanoic acid + H2O (R01213, EC 2.3.3.13). Catalysed by 2-isopropylmalate synthase: C427_1595.
- alpha-Isopropylmalate => (2R,3S)-3-Isopropylmalate. (2R,3S)-3-Isopropylmalate <=> alpha-Isopropylmalate (R10170, EC 4.2.1.33). Catalysed by 3-isopropylmalate/(R)-2-methylmalate dehydratase large subunit: C427_1593; 3-isopropylmalate/(R)-2-methylmalate dehydratase small subunit: C427_1592.
- (2R,3S)-3-Isopropylmalate => 4-Methyl-2-oxopentanoate. (2R,3S)-3-Isopropylmalate + NAD+ <=> 4-Methyl-2-oxopentanoate + CO2 + NADH + H+ (R10052, EC 1.1.1.85). Catalysed by 3-isopropylmalate dehydrogenase: C427_1594.
- L-Aspartate <=> Oxaloacetate. L-Aspartate + 2-Oxoglutarate <=> Oxaloacetate + L-Glutamate (R00355, EC 2.6.1.1). Catalysed by aspartate aminotransferase: C427_2452.
- L-Aspartate => L-Asparagine. ATP + L-Aspartate + L-Glutamine + H2O <=> AMP + Diphosphate + L-Asparagine + L-Glutamate (R00578, EC 6.3.5.4). Catalysed by asparagine synthase (glutamine-hydrolysing): C427_1715, C427_3322, C427_4179.
- L-Glutamate => L-Glutamine. ATP + L-Glutamate + Ammonia <=> ADP + Orthophosphate + L-Glutamine (R00253, EC 6.3.1.2). Catalysed by glutamine synthetase: C427_0133, C427_1345.
- L-Glutamine => L-Glutamate. 2 L-Glutamate + NADP+ <=> L-Glutamine + 2-Oxoglutarate + NADPH + H+ (R00114, EC 1.4.1.13). Catalysed by glutamate synthase (NADPH) large chain: C427_5104; glutamate synthase (NADPH) small chain: gltD (C427_5105).
- Glycine <=> L-Serine. 5,10-Methylenetetrahydrofolate + Glycine + H2O <=> Tetrahydrofolate + L-Serine (R00945, EC 2.1.2.1). Catalysed by glycine hydroxymethyltransferase: C427_3883.
- L-Serine => Pyruvate. L-Serine <=> Pyruvate + Ammonia (R00220, EC 4.3.1.17, 4.3.1.19). Catalysed by L-serine dehydratase: sdaA (C427_0079), C427_3281; threonine dehydratase: C427_0049, C427_0448.
- 2-Oxoglutarate <=> L-Glutamate. L-Alanine + 2-Oxoglutarate <=> Pyruvate + L-Glutamate (R00258, EC 2.6.1.2). Catalysed by alanine-synthesizing transaminase: C427_2819.
- (S)-1-Pyrroline-5-carboxylate => L-Proline. L-Proline + NAD+ <=> (S)-1-Pyrroline-5-carboxylate + NADH + H+ (R01248, EC 1.5.1.2). Catalysed by pyrroline-5-carboxylate reductase: C427_0850.
- O-Phospho-L-serine => L-Cysteine. O-Phospho-L-serine + Hydrogen sulfide <=> L-Cysteine + Orthophosphate (R07274, EC 2.5.1.47). Catalysed by cysteine synthase: C427_2972.
- L-Phenylalanine => L-Tyrosine. Tetrahydrobiopterin + L-Phenylalanine + Oxygen <=> Dihydrobiopterin + L-Tyrosine + H2O (R01795, EC 1.14.16.1). Catalysed by phenylalanine-4-hydroxylase: phhA (C427_3616).
- L-Histidinol => L-Histidine. L-Histidinol + 2 NAD+ + H2O <=> L-Histidine + 2 NADH + 2 H+ (R01158, EC 1.1.1.23). Catalysed by histidinol dehydrogenase: C427_3912.
- L-Leucine <=> 4-Methyl-2-oxopentanoate. L-Leucine + 2-Oxoglutarate <=> 4-Methyl-2-oxopentanoate + L-Glutamate (R01090, EC 2.6.1.42). Catalysed by branched-chain amino acid aminotransferase: C427_3917.

Modules complete in this genome:
- Valine/isoleucine biosynthesis, pyruvate => valine / 2-oxobutanoate => isoleucine (M00019)
- Serine biosynthesis, glycerate-3P => serine (M00020)
- Cysteine biosynthesis, serine => cysteine (M00021)
- Shikimate pathway, phosphoenolpyruvate + erythrose-4P => chorismate (M00022)
- Tryptophan biosynthesis, chorismate => tryptophan (M00023)
- Histidine biosynthesis, PRPP => histidine (M00026)
- Ornithine biosynthesis, glutamate => ornithine (M00028)
- Citrate cycle, first carbon oxidation, oxaloacetate => 2-oxoglutarate (M00010)
- Glycolysis, core module involving three-carbon compounds (M00002)
- PRPP biosynthesis, ribose-5P => PRPP (M00005)
- Pentose phosphate pathway, non-oxidative phase, fructose-6P => ribose-5P (M00007)
- Proline biosynthesis, glutamate => proline (M00015)
- Lysine biosynthesis, succinyl-DAP pathway, aspartate => lysine (M00016)
- Threonine biosynthesis, aspartate => homoserine => threonine (M00018)
- Isoleucine biosynthesis, threonine => 2-oxobutanoate => isoleucine (M00570)
- Leucine biosynthesis, 2-oxoisovalerate => 2-oxoisocaproate (M00432)
- Arginine biosynthesis, ornithine => arginine (M00844)
